Biosynthesis of unsaturated fatty acids in Acidianus hospitalis (strain W1)
Subsystem of Path2Models BMID000000141911, a genome-scale metabolic model of Acidianus hospitalis (strain W1). It holds 3 reactions and 4 genes.
The model assigns no subsystems; reactions are grouped by the KEGG pathway of their KEGG reaction, so a group may be only a fragment of its pathway. Arrows are two-way because the pipeline did not curate directions.

- H(+) + 3-Oxostearoyl-[acp] + NADPH <=> 3-Hydroxyoctadecanoyl-[acp] + NADP(+) in the intracellular. R07763 (EC 1.1.1.100), encoded by AHOS_RS00695 or AHOS_RS02515 or AHOS_RS07380.
- H(+) + 3-oxooctadecanoyl-CoA(4-) + NADPH <=> 3-hydroxyoctadecanoyl-CoA(4-) + NADP(+) in the intracellular. R07759 (EC 1.1.1.-, 1.1.1.211, 1.1.1.330), encoded by AHOS_RS00695 or AHOS_RS02515 or AHOS_RS07380.
- H2O + palmitoyl-CoA <=> H(+) + palmitate + CoA in the intracellular. Palmitoyl-CoA hydrolase (EC 3.1.2.2, 3.1.2.22), encoded by AHOS_RS06550.

Genes: AHOS_RS00695, AHOS_RS02515, AHOS_RS07380, AHOS_RS06550